Pathway: Fatty acid degradation - Bacillus thuringiensis Bt407
KEGG pathway btg00071
Organism: Bacillus thuringiensis Bt407 (Prokaryotes > Bacteria > Bacilli > Bacillus)
The steps and any description are KEGG's general ones. This genome's genes are matched to them by orthology.
Class: Metabolism > Lipid metabolism

beta-Oxidation (module M00087, partly present):
Step 1: Palmitoyl-CoA => trans-Hexadec-2-enoyl-CoA. Reaction R01279. No gene is listed for this step.
Step 2: trans-Hexadec-2-enoyl-CoA <=> (S)-3-Hydroxyhexadecanoyl-CoA. (S)-3-Hydroxyhexadecanoyl-CoA <=> trans-Hexadec-2-enoyl-CoA + H2O (R04738, EC 4.2.1.17). Catalysed by enoyl-CoA hydratase: fadB (BTB_c46720).
Step 3: (S)-3-Hydroxyhexadecanoyl-CoA <=> 3-Oxopalmitoyl-CoA. (S)-3-Hydroxyhexadecanoyl-CoA + NAD+ <=> 3-Oxopalmitoyl-CoA + NADH + H+ (R04737, EC 1.1.1.35). Catalysed by 3-hydroxyacyl-CoA dehydrogenase: fadN (BTB_c52320).
Step 4: 3-Oxopalmitoyl-CoA <=> Tetradecanoyl-CoA + Acetyl-CoA. Tetradecanoyl-CoA + Acetyl-CoA <=> CoA + 3-Oxopalmitoyl-CoA (R03991, EC 2.3.1.16). Catalysed by acetyl-CoA acyltransferase: fadA (BTB_c52310).
Step 5: Tetradecanoyl-CoA => trans-Tetradec-2-enoyl-CoA. Reaction R03990. No gene is listed for this step.
Step 6: trans-Tetradec-2-enoyl-CoA <=> (S)-3-Hydroxytetradecanoyl-CoA. (S)-3-Hydroxytetradecanoyl-CoA <=> trans-Tetradec-2-enoyl-CoA + H2O (R04740, EC 4.2.1.17). Catalysed by enoyl-CoA hydratase: fadB.
Step 7: (S)-3-Hydroxytetradecanoyl-CoA <=> 3-Oxotetradecanoyl-CoA. (S)-3-Hydroxytetradecanoyl-CoA + NAD+ <=> 3-Oxotetradecanoyl-CoA + NADH (R04739, EC 1.1.1.35). Catalysed by 3-hydroxyacyl-CoA dehydrogenase: fadN.
Step 8: 3-Oxotetradecanoyl-CoA <=> Lauroyl-CoA + Acetyl-CoA. Lauroyl-CoA + Acetyl-CoA <=> CoA + 3-Oxotetradecanoyl-CoA (R03858, EC 2.3.1.16). Catalysed by acetyl-CoA acyltransferase: fadA.
Step 9: Lauroyl-CoA => 2-trans-Dodecenoyl-CoA. Reaction R03857. No gene is listed for this step.
Step 10: 2-trans-Dodecenoyl-CoA <=> (S)-3-Hydroxydodecanoyl-CoA. (S)-3-Hydroxydodecanoyl-CoA <=> 2-trans-Dodecenoyl-CoA + H2O (R04170, EC 4.2.1.17). Catalysed by enoyl-CoA hydratase: fadB.
Step 11: (S)-3-Hydroxydodecanoyl-CoA <=> 3-Oxododecanoyl-CoA. (S)-3-Hydroxydodecanoyl-CoA + NAD+ <=> 3-Oxododecanoyl-CoA + NADH + H+ (R04741, EC 1.1.1.35). Catalysed by 3-hydroxyacyl-CoA dehydrogenase: fadN.
Step 12: 3-Oxododecanoyl-CoA <=> Decanoyl-CoA + Acetyl-CoA. Decanoyl-CoA + Acetyl-CoA <=> CoA + 3-Oxododecanoyl-CoA (R04742, EC 2.3.1.16). Catalysed by acetyl-CoA acyltransferase: fadA.
Step 13: Decanoyl-CoA => trans-Dec-2-enoyl-CoA. Reaction R04754. No gene is listed for this step.
Step 14: trans-Dec-2-enoyl-CoA <=> (S)-Hydroxydecanoyl-CoA. (S)-Hydroxydecanoyl-CoA <=> trans-Dec-2-enoyl-CoA + H2O (R04744, EC 4.2.1.17). Catalysed by enoyl-CoA hydratase: fadB.
Step 15: (S)-Hydroxydecanoyl-CoA <=> 3-Oxodecanoyl-CoA. (S)-Hydroxydecanoyl-CoA + NAD+ <=> 3-Oxodecanoyl-CoA + NADH + H+ (R04743, EC 1.1.1.35). Catalysed by 3-hydroxyacyl-CoA dehydrogenase: fadN.
Step 16: 3-Oxodecanoyl-CoA <=> Octanoyl-CoA + Acetyl-CoA. Octanoyl-CoA + Acetyl-CoA <=> CoA + 3-Oxodecanoyl-CoA (R03778, EC 2.3.1.16). Catalysed by acetyl-CoA acyltransferase: fadA.
Step 17: Octanoyl-CoA => trans-Oct-2-enoyl-CoA. Reaction R03777. No gene is listed for this step.
Step 18: trans-Oct-2-enoyl-CoA <=> (S)-3-Hydroxyoctanoyl-CoA. (S)-3-Hydroxyoctanoyl-CoA <=> trans-Oct-2-enoyl-CoA + H2O (R04746, EC 4.2.1.17). Catalysed by enoyl-CoA hydratase: fadB.
Step 19: (S)-3-Hydroxyoctanoyl-CoA <=> 3-Oxooctanoyl-CoA. (S)-3-Hydroxyoctanoyl-CoA + NAD+ <=> 3-Oxooctanoyl-CoA + NADH + H+ (R04745, EC 1.1.1.35). Catalysed by 3-hydroxyacyl-CoA dehydrogenase: fadN.
Step 20: 3-Oxooctanoyl-CoA <=> Hexanoyl-CoA + Acetyl-CoA. Hexanoyl-CoA + Acetyl-CoA <=> CoA + 3-Oxooctanoyl-CoA (R04747, EC 2.3.1.16). Catalysed by acetyl-CoA acyltransferase: fadA.
Step 21: Hexanoyl-CoA => trans-Hex-2-enoyl-CoA. Hexanoyl-CoA + FAD <=> trans-Hex-2-enoyl-CoA + FADH2 (R04751, EC 1.3.8.1). Catalysed by butyryl-CoA dehydrogenase: acdA (BTB_c55430).
Step 22: trans-Hex-2-enoyl-CoA <=> (S)-Hydroxyhexanoyl-CoA. Reaction R04749. No gene is listed for this step.
Step 23: (S)-Hydroxyhexanoyl-CoA <=> 3-Oxohexanoyl-CoA. (S)-Hydroxyhexanoyl-CoA + NAD+ <=> 3-Oxohexanoyl-CoA + NADH + H+ (R04748, EC 1.1.1.35). Catalysed by 3-hydroxyacyl-CoA dehydrogenase: fadN.
Step 24: 3-Oxohexanoyl-CoA <=> Butanoyl-CoA + Acetyl-CoA. Acetyl-CoA + Butanoyl-CoA <=> CoA + 3-Oxohexanoyl-CoA (R01177, EC 2.3.1.16, 2.3.1.9). Catalysed by acetyl-CoA C-acetyltransferase: yhfS (BTB_c37060), thlA (BTB_c41580), mmgA (BTB_c55460); acetyl-CoA acyltransferase: fadA.
Step 25: Butanoyl-CoA => Crotonoyl-CoA. Butanoyl-CoA + FAD <=> FADH2 + Crotonoyl-CoA (R01175, EC 1.3.8.1). Catalysed by butyryl-CoA dehydrogenase: acdA.
Step 26: Crotonoyl-CoA <=> (S)-3-Hydroxybutanoyl-CoA. (S)-3-Hydroxybutanoyl-CoA <=> Crotonoyl-CoA + H2O (R03026, EC 4.2.1.17). Catalysed by enoyl-CoA hydratase: fadB.
Step 27: (S)-3-Hydroxybutanoyl-CoA <=> Acetoacetyl-CoA. (S)-3-Hydroxybutanoyl-CoA + NAD+ <=> Acetoacetyl-CoA + NADH + H+ (R01975, EC 1.1.1.35). Catalysed by 3-hydroxyacyl-CoA dehydrogenase: fadN.
Step 28: Acetoacetyl-CoA <=> Acetyl-CoA. 2 Acetyl-CoA <=> CoA + Acetoacetyl-CoA (R00238, EC 2.3.1.16, 2.3.1.9). Catalysed by acetyl-CoA C-acetyltransferase: yhfS, thlA, mmgA; acetyl-CoA acyltransferase: fadA.

Further reactions:
  Hexadecanoic acid <=> Palmitoyl-CoA. ATP + Hexadecanoic acid + CoA <=> AMP + Palmitoyl-CoA + Diphosphate (R01280, EC 6.2.1.3). Catalysed by long-chain-fatty-acid---CoA ligase: lcfB (BTB_c11560), lcfA (BTB_c46740).
  Primary alcohol <=> Aldehyde. Primary alcohol + NAD+ <=> Aldehyde + NADH + H+ (R00623, EC 1.1.1.1). Catalysed by acetaldehyde dehydrogenase / alcohol dehydrogenase: adhE (BTB_c45110); alcohol dehydrogenase, propanol-preferring: adh2 (BTB_c22960).
  Aldehyde <=> Fatty acid. Aldehyde + NAD+ + H2O <=> Fatty acid + NADH + H+ (R00631, EC 1.2.1.3). Catalysed by aldehyde dehydrogenase (NAD+): ywdH (BTB_c13290), dhaS1 (BTB_c29500), dhaS2 (BTB_c36300).
  Fatty acid => alpha-Hydroxy fatty acid. [Reduced NADPH---hemoprotein reductase] + Fatty acid + Oxygen <=> alpha-Hydroxy fatty acid + [Oxidized NADPH---hemoprotein reductase] + H2O (R04121, EC 1.14.14.1). Catalysed by cytochrome P450 / NADPH-cytochrome P450 reductase: cypD (BTB_c32980).

Modules complete in this genome:
  beta-Oxidation, acyl-CoA synthesis (M00086)
